One subsystem of genericHuman2 (SysBioChalmers/LiverCellMetabolismSimulation), a genome-scale metabolic model of Homo sapiens: 32 reactions and 57 genes.

reaction | equation | compartment | EC | gene rule | PMID
HMR_4239 | 2-oxoadipate + CoA + NAD+ → CO2 + glutaryl-CoA + H+ + NADH | mitochondrion | 1.2.4.2 | DLSTP1 or DLD or OGDH or PDHX or DLST or DHTKD1 or OGDHL | -
HMR_4596 | 2-oxoadipate + glutamate ⇌ AKG + L-2-aminoadipate | cytosol | 2.6.1.39 | AADAT | -
HMR_6979 | AKG + N6,N6,N6-trimethyl-L-lysine + O2 → 3-hydroxy-N6,N6,N6-trimethyl-L-lysine + CO2 + succinate | cytosol | 1.14.11.8 | TMLHE | -
HMR_6980 | 3-hydroxy-N6,N6,N6-trimethyl-L-lysine + H+ → 4-trimethylammoniobutanal + glycine | cytosol | 2.1.2.1 | SHMT2 | -
HMR_6981 | 4-trimethylammoniobutanal + H2O + NAD+ → gamma-butyrobetaine + 2 H+ + NADH | cytosol | 1.2.1.47 | ALDH9A1 | -
HMR_6982 | AKG + gamma-butyrobetaine + O2 → CO2 + L-carnitine + succinate | cytosol | 1.4.11.1 | BBOX1 | -
HMR_6983 | [protein]-L-lysine + AKG + 2 H+ + O2 → CO2 + H2O + procollagen-5-hydroxy-L-lysine + succinate | cytosol | 1.14.11.4 | PLOD1 or PLOD3 or PLOD2 or CERCAM | -
HMR_6984 | procollagen-5-hydroxy-L-lysine + UDP-galactose → 5-(D-galactosyloxy)-L-lysine-procollagen + UDP | cytosol | 2.4.1.50 | PLOD3 or COLGALT1 or COLGALT2 | -
HMR_6985 | 5-(D-galactosyloxy)-L-lysine-procollagen + UDP-glucose → 1,2-D-glucosyl-5-D-(galactosyloxy)-L-lysine-procollagen + UDP | cytosol | 2.4.1.66 | PLOD3 | -
HMR_4599 | 2-oxoadipate + lipoamide → CO2 + S-glutaryldihydrolipoamide | mitochondrion | 1.2.4.2 | OGDH or DHTKD1 or OGDHL | -
HMR_6415 | CoA + S-glutaryldihydrolipoamide → dihydrolipoamide + glutaryl-CoA | mitochondrion | 2.3.1.61 | DLSTP1 or DLST | -
HMR_4740 | 1-piperideine-6-carboxylate + H2O → 2-aminoadipate 6-semialdehyde | cytosol | 1.14.17.1 | MOXD1 or DBH | - Closed in the default model.
HMR_4737 | 2-aminoadipate 6-semialdehyde + H2O + NAD+ → H+ + L-2-aminoadipate + NADH | cytosol | 1.2.1.31 | ALDH7A1 | -
HMR_6974 | lysine → [protein]-L-lysine + H2O | cytosol | - | - | -
HMR 6975 | [protein]-L-lysine + SAM → [protein]-N6-methyl-L-lysine + SAH | cytosol | 2.1.1.43 | KMT2E or KMT2C or SETD1A or SUV39H1 or DOT1L or ENSG00000105663 or NSD2 or KMT5B or ASH1L or KMT2A or KMT5C or SETDB2 or SETD1B or SETDB1 or ENSG00000145391 or NSD3 or SUV39H2 or NSD1 or KMT2D or SETMAR or EHMT1 or SETD2 or KMT5A or SMYD3 or EHMT2 | -
S-Adenosyl-L-Methionine:Cytochrome-C-L-Lysine N6-Methyltransferase | [protein]-N6-methyl-L-lysine + SAM → [protein]-N6,N6-dimethyl-L-lysine + SAH | cytosol | 2.1.1.43 | KMT2E or KMT2C or SETD1A or SUV39H1 or DOT1L or ENSG00000105663 or NSD2 or KMT5B or ASH1L or KMT2A or KMT5C or SETDB2 or SETD1B or SETDB1 or ENSG00000145391 or NSD3 or SUV39H2 or NSD1 or KMT2D or SETMAR or EHMT1 or SETD2 or KMT5A or SMYD3 or EHMT2 | -
S-Adenosyl-L-Methionine:Cytochrome-C-L-Lysine N6-Methyltransferase | [protein]-N6,N6-dimethyl-L-lysine + H+ + SAM → [protein]-N6,N6,N6-trimethyl-L-lysine + SAH | cytosol | 2.1.1.43 | KMT2E or KMT2C or SETD1A or SUV39H1 or DOT1L or ENSG00000105663 or NSD2 or KMT5B or ASH1L or KMT2A or KMT5C or SETDB2 or SETD1B or SETDB1 or ENSG00000145391 or NSD3 or SUV39H2 or NSD1 or KMT2D or SETMAR or EHMT1 or SETD2 or KMT5A or SMYD3 or EHMT2 | -
Signal Peptidase I | [protein]-N6,N6,N6-trimethyl-L-lysine + H2O → 2 H+ + N6,N6,N6-trimethyl-L-lysine | cytosol | 3.4.21.89, 3.4.-.- | SPCS1 or SPCS2 or SPCS3 or SEC11A or SEC11C | -
HMR_8017 | H2O + lysine + O2 → 6-amino-2-oxohexanoate + H2O2 + NH3 | compartment p | - | - | -
HMR_8018 | 6-amino-2-oxohexanoate → delta1-piperideine-2-carboxylate + H2O | compartment p | - | - | -
HMR_8019 | delta1-piperideine-2-carboxylate + H+ + NADH → L-pipecolate + NAD+ | compartment p | - | - | -
HMR_8021 | L-pipecolate + O2 → 1-piperideine-6-carboxylate + H2O2 | compartment p | 1.5.3.1, 1.5.3.7 | PIPOX | -
HMR_8025 | [protein]-L-lysine + SAM → histone-N6-methyl-L-lysine + SAH | nucleus | 2.1.1.43 | KMT2E or KMT2C or SETD1A or SUV39H1 or DOT1L or ENSG00000105663 or EZH2 or EZH1 or NSD2 or KMT5B or ASH1L or KMT2A or KMT5C or SETDB2 or SETD1B or SETDB1 or ENSG00000145391 or NSD3 or SUV39H2 or NSD1 or KMT2D or SETMAR or EHMT1 or SETD2 or KMT5A or EHMT2 or ENSG00000227333 | -
HMR_4241 | histone-N6-methyl-L-lysine + SAH → histone-L-lysine + SAM | nucleus | 2.1.1.43 | KMT2E or KMT2C or SETD1A or SUV39H1 or DOT1L or ENSG00000105663 or EZH2 or EZH1 or NSD2 or KMT5B or ASH1L or KMT2A or KMT5C or SETDB2 or SETD1B or SETDB1 or ENSG00000145391 or NSD3 or SUV39H2 or NSD1 or KMT2D or SETMAR or EHMT1 or SETD2 or KMT5A or SMYD3 or EHMT2 | - Closed in the default model.
HMR_8026 | histone-N6-methyl-L-lysine + SAM → [protein]-N6,N6-dimethyl-L-lysine + SAH | nucleus | 2.1.1.43 | KMT2E or KMT2C or SETD1A or SUV39H1 or DOT1L or ENSG00000105663 or EZH2 or EZH1 or NSD2 or KMT5B or ASH1L or KMT2A or KMT5C or SETDB2 or SETD1B or SETDB1 or ENSG00000145391 or NSD3 or SUV39H2 or NSD1 or KMT2D or SETMAR or EHMT1 or SETD2 or KMT5A or EHMT2 or ENSG00000227333 | -
HMR_8027 | [protein]-N6,N6-dimethyl-L-lysine + SAM → [protein]-N6,N6,N6-trimethyl-L-lysine + SAH | nucleus | 2.1.1.43 | KMT2E or KMT2C or SETD1A or SUV39H1 or DOT1L or ENSG00000105663 or EZH2 or EZH1 or NSD2 or KMT5B or ASH1L or KMT2A or KMT5C or SETDB2 or SETD1B or SETDB1 or ENSG00000145391 or NSD3 or SUV39H2 or NSD1 or KMT2D or SETMAR or EHMT1 or SETD2 or KMT5A or EHMT2 or ENSG00000227333 | -
HMR_8029 | [protein]-N6,N6,N6-trimethyl-L-lysine + H2O → H+ + N6,N6,N6-trimethyl-L-lysine + peptide sans lysine | endoplasmic reticulum | 3.4.21.89, 3.4.-.- | SPCS1 or SPCS2 or SPCS3 or SEC11A or SEC11C | -
HMR_4288 | AKG + H+ + lysine + NADPH → H2O + NADP+ + saccharopine | mitochondrion | 1.5.1.8 | AASS | -
HMR_4667 | H2O + NAD+ + saccharopine → 2-aminoadipate 6-semialdehyde + glutamate + H+ + NADH | mitochondrion | 1.5.1.9 | AASS or SCCPDH | -
HMR_4739 | 2-aminoadipate 6-semialdehyde + H2O + NAD+ → H+ + L-2-aminoadipate + NADH | mitochondrion | 1.2.1.31 | ALDH7A1 | -
HMR_4597 | 2-oxoadipate + glutamate ⇌ AKG + L-2-aminoadipate | mitochondrion | 2.6.1.39 | AADAT | -
HMR_4668 | H2O + NADP+ + saccharopine → 2-aminoadipate 6-semialdehyde + glutamate + H+ + NADPH | mitochondrion | 1.5.1.10 | AASS | -

Genes: DLSTP1, DLD, OGDH, PDHX, DLST, DHTKD1, OGDHL, KMT2E, KMT2C, SETD1A, SUV39H1, DOT1L, ENSG00000105663, EZH2, EZH1, NSD2, KMT5B, ASH1L, KMT2A, KMT5C, SETDB2, SETD1B, SETDB1, ENSG00000145391, NSD3, SUV39H2, NSD1, KMT2D, SETMAR, EHMT1, SETD2, KMT5A, SMYD3, EHMT2, AASS, AADAT, SCCPDH, ALDH7A1, MOXD1, DBH, SPCS1, SPCS2, SPCS3, SEC11A, SEC11C, TMLHE, SHMT2, ALDH9A1, BBOX1, PLOD1, PLOD3, PLOD2, CERCAM, COLGALT1, COLGALT2, PIPOX, ENSG00000227333

Subsystem: Lysine metabolism